One subsystem of Arnold2014_WT_cold_Loopless_Cyclic (HAHerrmann/FluxSamplingCol0Fum2), a genome-scale metabolic model of Arabidopsis thaliana: 3 reactions and 10 genes.

1. cellulose synthase, EC 2.4.1.12
   UDP-Glucose + H2O, water -> Uridine diphosphate + Cellulose, 1 repeat units  (cytosol)
   Genes: CESA1 or CESA2 or CEV1 or CESA4 or CESA5 or CESA6 or IRX3 or IRX1 or CESA9 or CESA10 Closed in the default model.

2. cellulose synthase, EC 2.4.1.12
   Cellulose, 1 repeat units + UDP-Glucose -> Uridine diphosphate + Cellulose, 2 repeat units  (cytosol)
   Genes: CESA1 or CESA2 or CEV1 or CESA4 or CESA5 or CESA6 or IRX3 or IRX1 or CESA9 or CESA10 Closed in the default model.

3. cellulose synthase, EC 2.4.1.12
   Cellulose, 2 repeat units + UDP-Glucose -> Uridine diphosphate + Cellulose, 3 repeat units  (cytosol)
   Genes: CESA1 or CESA2 or CEV1 or CESA4 or CESA5 or CESA6 or IRX3 or IRX1 or CESA9 or CESA10 Closed in the default model.

Subsystem: cellulose synthesis